3-hydroxypropanoate/4-hydroxybutanate cycle in Lactiplantibacillus plantarum WCFS1
Subsystem of LPL_RA10 (Devlin-Moyer/macaw), a genome-scale metabolic model of Lactiplantibacillus plantarum WCFS1. It holds 3 reactions and 5 genes.

1. acetyl-CoA acetyltransferase;acetyl-CoA C-acetyltransferase;acetoacetyl-CoA beta-ketothiolase;acetoacetyl-CoA thiolase (ACETYL-COA-ACETYLTRANSFER-RXN), EC 2.3.1.9
   2 acetyl-CoA ⇌ acetoacetyl-CoA + CoA  (system)
   Genes: lp_0447

2. acetyl/propionyl-coa carboxylase alpha chain;acetyl-CoA carboxylase;acetyl CoA carboxytransferase;acetyl-CoA carboxyltransferase;Biotin carboxylase;acetyl-CoA carboxytransferase (RXN0-5055)
   acetyl-CoA + a [BCCP dimer]-N6-carboxybiotinyl-L-lysine → malonyl-CoA + a [BCCP dimer]-N6-biotinyl-L-lysine  (system)
   Genes: lp_0591 or lp_1679 or lp_1680

3. biotin carboxylase;Biotin carboxylase (BIOTIN-CARBOXYL-RXN), EC 6.3.4.14
   ATP + hydrogencarbonate + a [BCCP dimer]-N6-biotinyl-L-lysine → ADP + H+ + phosphate + a [BCCP dimer]-N6-carboxybiotinyl-L-lysine  (system)
   Genes: lp_1678